The Consensus Genome-Scale Metabolic Model of Yeast (KingriderHossein/auxoyeast-repro): Transport [c, p]
Organism: an organism or community that the file does not name
45 reactions and 4 genes.

reaction | equation | compartment | EC | gene rule | PMID
r_1111: ADP/ATP transporter | ADP [peroxisome] + ATP [cytoplasm] + H+ [peroxisome] -> ADP [cytoplasm] + ATP [peroxisome] + H+ [cytoplasm] | several | - | ANT1 | -
r_1116: AMP/ATP transporter | AMP [peroxisome] + ATP [cytoplasm] + H+ [peroxisome] -> AMP [cytoplasm] + ATP [peroxisome] + H+ [cytoplasm] | several | - | ANT1 | -
r_1236: octadecanoate (n-C18:0) transport | stearate [cytoplasm] <-> stearate [peroxisome] | several | - | PXA2 and PXA1 | -
r_1610: 4-hydroxy-2-oxoglutarate transport | 4-hydroxy-2-oxoglutarate [cytoplasm] <-> 4-hydroxy-2-oxoglutarate [peroxisome] | several | - | - | -
r_1638: acetylcarnitine transport | O-acetylcarnitine [peroxisome] -> O-acetylcarnitine [cytoplasm] | several | - | - | -
r_1647: AKG transporter, peroxisome | 2-oxoglutarate [cytoplasm] <-> 2-oxoglutarate [peroxisome] | several | - | - | -
r_1659: aspartate-glutamate transporter | L-aspartate [cytoplasm] + L-glutamate [peroxisome] <-> L-aspartate [peroxisome] + L-glutamate [cytoplasm] | several | - | - | -
r_1673: carnitine transport | (R)-carnitine [cytoplasm] -> (R)-carnitine [peroxisome] | several | - | - | -
r_1674: carnitine-acetylcarnitine carrier | (R)-carnitine [cytoplasm] + O-acetylcarnitine [peroxisome] -> (R)-carnitine [peroxisome] + O-acetylcarnitine [cytoplasm] | several | - | - | -
r_1695: CO2 transport | CO2 [cytoplasm] <-> CO2 [peroxisome] | several | - | - | -
r_1700: coenzyme A transport | CoA [peroxisome] <-> CoA [cytoplasm] | several | - | - | -
r_1747: diphosphate transport | diphosphate [cytoplasm] <-> diphosphate [peroxisome] | several | - | - | -
r_1770: fatty acid transport | decanoate [cytoplasm] <-> decanoate [peroxisome] | several | - | FAT1 | -
r_1771: fatty acid transport | laurate [cytoplasm] <-> laurate [peroxisome] | several | - | PXA2 and PXA1 | -
r_1772: fatty acid transport | myristate [cytoplasm] <-> myristate [peroxisome] | several | - | PXA2 and PXA1 | -
r_1774: fatty acid transport | palmitate [cytoplasm] <-> palmitate [peroxisome] | several | - | PXA2 and PXA1 | -
r_1775: fatty acid transport | palmitoleate [cytoplasm] <-> palmitoleate [peroxisome] | several | - | FAT1 | -
r_1776: fatty acid transport | octanoate [cytoplasm] <-> octanoate [peroxisome] | several | - | - | -
r_1817: glyoxylate transport | glyoxylate [cytoplasm] <-> glyoxylate [peroxisome] | several | - | - | -
r_1830: H+ diffusion | H+ [cytoplasm] <-> H+ [peroxisome] | several | - | - | -
r_1885: L-erythro-4-hydroxyglutamate transport | erythro-4-hydroxy-L-glutamic acid [cytoplasm] <-> erythro-4-hydroxy-L-glutamic acid [peroxisome] | several | - | - | -
r_1971: NMN transport | NMN [cytoplasm] <-> NMN [peroxisome] | several | - | - | -
r_1980: O2 transport | oxygen [cytoplasm] <-> oxygen [peroxisome] | several | - | - | -
r_1991: oxidized thioredoxin transport | TRX1 disulphide [cytoplasm] <-> TRX1 disulphide [peroxisome] | several | - | - | -
r_2037: reduced thioredoxin transport | TRX1 [cytoplasm] <-> TRX1 [peroxisome] | several | - | - | -
r_2087: tyrosine transport | L-tyrosine [cytoplasm] <-> L-tyrosine [peroxisome] | several | - | - | -
r_2098: water diffusion | H2O [cytoplasm] <-> H2O [peroxisome] | several | - | - | -
r_2219: fatty acyl-CoA transport via ABC system (C12:0) | ATP [cytoplasm] + H2O [cytoplasm] + lauroyl-CoA [cytoplasm] -> ADP [cytoplasm] + H+ [cytoplasm] + lauroyl-CoA [peroxisome] + phosphate [cytoplasm] | several | - | PXA2 and PXA1 | -
r_2220: fatty acyl-CoA transport via ABC system (C14:0) | ATP [cytoplasm] + H2O [cytoplasm] + myristoyl-CoA [cytoplasm] -> ADP [cytoplasm] + H+ [cytoplasm] + myristoyl-CoA [peroxisome] + phosphate [cytoplasm] | several | - | PXA2 and PXA1 | -
r_2221: fatty acyl-CoA transport via ABC system (C16:0) | ATP [cytoplasm] + H2O [cytoplasm] + palmitoyl-CoA [cytoplasm] -> ADP [cytoplasm] + H+ [cytoplasm] + palmitoyl-CoA [peroxisome] + phosphate [cytoplasm] | several | - | PXA2 and PXA1 | -
r_2222: fatty acyl-CoA transport via ABC system (C16:1) | ATP [cytoplasm] + H2O [cytoplasm] + palmitoleoyl-CoA(4-) [cytoplasm] -> ADP [cytoplasm] + H+ [cytoplasm] + phosphate [cytoplasm] + palmitoleoyl-CoA(4-) [peroxisome] | several | - | PXA2 and PXA1 | -
r_2223: fatty acyl-CoA transport via ABC system (C18:0) | ATP [cytoplasm] + H2O [cytoplasm] + stearoyl-CoA [cytoplasm] -> ADP [cytoplasm] + H+ [cytoplasm] + phosphate [cytoplasm] + stearoyl-CoA [peroxisome] | several | - | PXA2 and PXA1 | -
r_2224: fatty acyl-CoA transport via ABC system (C18:1) | ATP [cytoplasm] + H2O [cytoplasm] + oleoyl-CoA [cytoplasm] -> ADP [cytoplasm] + H+ [cytoplasm] + oleoyl-CoA [peroxisome] + phosphate [cytoplasm] | several | - | PXA2 and PXA1 | -
r_2225: fatty acyl-CoA transport via ABC system (C20:0) | ATP [cytoplasm] + H2O [cytoplasm] + icosanoyl-CoA [cytoplasm] -> ADP [cytoplasm] + H+ [cytoplasm] + phosphate [cytoplasm] + icosanoyl-CoA [peroxisome] | several | - | PXA2 and PXA1 | -
r_2226: fatty acyl-CoA transport via ABC system (C22:0) | ATP [cytoplasm] + H2O [cytoplasm] + docosanoyl-CoA [cytoplasm] -> ADP [cytoplasm] + H+ [cytoplasm] + phosphate [cytoplasm] + docosanoyl-CoA [peroxisome] | several | - | PXA2 and PXA1 | -
r_2227: fatty acyl-CoA transport via ABC system (C24:0) | ATP [cytoplasm] + H2O [cytoplasm] + tetracosanoyl-CoA [cytoplasm] -> ADP [cytoplasm] + H+ [cytoplasm] + phosphate [cytoplasm] + tetracosanoyl-CoA [peroxisome] | several | - | PXA2 and PXA1 | -
r_2228: fatty acyl-CoA transport via ABC system (C26:0) | ATP [cytoplasm] + H2O [cytoplasm] + hexacosanoyl-CoA [cytoplasm] -> ADP [cytoplasm] + H+ [cytoplasm] + hexacosanoyl-CoA [peroxisome] + phosphate [cytoplasm] | several | - | PXA2 and PXA1 | -
r_2229: butyrate (n-C4:0) transport, cytoplasm-peroxisome | butyrate [cytoplasm] <-> butyrate [peroxisome] | several | - | - | -
r_2230: hexanoate (n-C6:0) transport, cytoplasm-peroxisome | hexanoate [cytoplasm] <-> hexanoate [peroxisome] | several | - | - | -
r_2231: octadecenoate (n-C18:1) transport, cytoplasm-peroxisome | oleate [cytoplasm] <-> oleate [peroxisome] | several | - | PXA2 and PXA1 | -
r_4601: 3-(4-hydroxyphenyl)pyruvate transport | 3-(4-hydroxyphenyl)pyruvate [cytoplasm] + H+ [cytoplasm] <-> 3-(4-hydroxyphenyl)pyruvate [peroxisome] + H+ [peroxisome] | several | - | - | -
r_4686: propionate transport, cytosol | propionate [peroxisome] <-> propionate [cytoplasm] | several | - | - | -
r_1688: citrate/isocitrate antiport | citrate [cytoplasm] + isocitrate [peroxisome] <-> citrate [peroxisome] + isocitrate [cytoplasm] | several | - | - | -
r_1689: citrate/malate antiport | (S)-malate [cytoplasm] + citrate [peroxisome] <-> (S)-malate [peroxisome] + citrate [cytoplasm] | several | - | - | -
r_1930: malate/oxaloacetate shuttle | (S)-malate [peroxisome] + oxaloacetate [cytoplasm] <-> (S)-malate [cytoplasm] + oxaloacetate [peroxisome] | several | - | - | -